Dioxin degradation in Singulisphaera acidiphila (strain ATCC BAA-1392 / DSM 18658 / VKM B-2454 / MOB10)
Subsystem of Path2Models BMID000000142412, a genome-scale metabolic model of Singulisphaera acidiphila (strain ATCC BAA-1392 / DSM 18658 / VKM B-2454 / MOB10). It holds 5 reactions and 2 genes.
The model assigns no subsystems; reactions are grouped by the KEGG pathway of their KEGG reaction, so a group may be only a fragment of its pathway. Arrows are two-way because the pipeline did not curate directions.

reaction | equation | compartment | EC | gene rule | PMID
MNXR353_i: acetaldehyde:NAD+ oxidoreductase (CoA-acetylating) | H(+) + NADH(2-) + acetyl-CoA(4-) ⇌ CoA + acetaldehyde + NAD(+) | intracellular | 1.2.1.10 | Sinac_1769 | -
MNXR6788_i: biphenyl,NADH2:oxygen oxidoreductase (2,3-hydroxylating) | H(+) + NADH(2-) + biphenyl + dioxygen ⇌ (1S,2R)-3-phenylcyclohexa-3,5-diene-1,2-diol + NAD(+) | intracellular | 1.14.12.18 | Sinac_5289 | -
MNXR15995_i: biphenyl,NADH:oxygen oxidoreductase (2,3-hydroxylating) | H(+) + biphenyl + dioxygen + NADPH ⇌ (1S,2R)-3-phenylcyclohexa-3,5-diene-1,2-diol + NADP(+) | intracellular | 1.14.12.18 | Sinac_5289 | -
MNXR15994_i: R05262 | H(+) + dioxygen + NADPH + 4-chlorobiphenyl ⇌ NADP(+) + (1S,2R)-3-(4-chlorophenyl)cyclohexa-3,5-diene-1,2-diol | intracellular | 1.14.12.18 | Sinac_5289 | -
MNXR15993_i: biphenyl,NADH:oxygen oxidoreductase (2,3-hydroxylating) | H(+) + NADH(2-) + dioxygen + 4-chlorobiphenyl ⇌ (1S,2R)-3-(4-chlorophenyl)cyclohexa-3,5-diene-1,2-diol + NAD(+) | intracellular | 1.14.12.18 | Sinac_5289 | -